Cardiolipin Biosynthesis CL(22:5(4Z,7Z,10Z,13Z,16Z)/20:3(11Z,14Z,17Z)/18:0/18:2(9Z,12Z)) (SMP0334448)

Organism: Mus musculus
Category: Metabolite Pathway / Metabolic

Summary
Cardiolipin (CL) is an important component of the inner mitochondrial membrane where it constitutes about 20% of the total lipid composition. It is essential for the optimal function of numerous enzymes that are involved in mitochondrial energy metabolism (Wikipedia). Cardiolipin biosynthesis occurs mainly in the mitochondria, but there also exists an alternative synthesis route for CDP-diacylglycerol that takes place in the endoplasmic reticulum. This second route may supplement this pathway. All membrane-localized enzymes are coloured dark green in the image. First, dihydroxyacetone phosphate (or glycerone phosphate) from glycolysis is used by the cytosolic enzyme glycerol-3-phosphate dehydrogenase [NAD(+)] to synthesize sn-glycerol 3-phosphate. Second, the mitochondrial outer membrane enzyme glycerol-3-phosphate acyltransferase esterifies an acyl-group to the sn-1 position of sn-glycerol 3-phosphate to form 1-acyl-sn-glycerol 3-phosphate (lysophosphatidic acid or LPA). Third, the enzyme 1-acyl-sn-glycerol-3-phosphate acyltransferase converts LPA into phosphatidic acid (PA or 1,2-diacyl-sn-glycerol 3-phosphate) by esterifying an acyl-group to the sn-2 position of the glycerol backbone. PA is then transferred to the inner mitochondrial membrane to continue cardiolipin synthesis. Fourth, magnesium-dependent phosphatidate cytidylyltransferase catalyzes the conversion of PA into CDP-diacylglycerol. Fifth, CDP-diacylglycerol--glycerol-3-phosphate 3-phosphatidyltransferase synthesizes phosphatidylglycerophosphate (PGP). Sixth, phosphatidylglycerophosphatase and protein-tyrosine phosphatase dephosphorylates PGP to form phosphatidylglycerol (PG). Last, cardiolipin synthase catalyzes the synthesis of cardiolipin by transferring a phosphatidyl group from a second CDP-diacylglycerol to PG. It requires a divalent metal cation cofactor.

Proteins
Glycerol-3-phosphate dehydrogenase [NAD(+)], cytoplasmic (Gpd1, P13707); Glycerol-3-phosphate dehydrogenase [NAD(+)], cytoplasmic (Gpd1, Q5DTS5); 1-Acyl-sn-glycerol-3-phosphate acyltransferase epsilon (Agpat5, Q9D1E8); 1-acyl-sn-glycerol-3-phosphate acyltransferase epsilon (Agpat5, Q8CGN6); Phosphatidate cytidylyltransferase 2 (Cds2, Q99L43); Phosphatidate cytidylyltransferase 2 (Cds2, Q6NSU1); CDP-diacylglycerol--glycerol-3-phosphate 3-phosphatidyltransferase, mitochondrial (Pgs1, Q8BHF7); CDP-diacylglycerol--glycerol-3-phosphate 3-phosphatidyltransferase, mitochondrial (Pgs1, Q8R4R7); Phosphatidylglycerophosphatase and protein-tyrosine phosphatase 1 (Ptpmt1, Q66GT5); Phosphatidylglycerophosphatase and protein-tyrosine phosphatase 1 (Ptpmt1, Q9D622); Glycerol-3-phosphate acyltransferase; Cardiolipin synthase

Genes in the diagram
Gpam, Crls1

Metabolites
CDP-DG(18:0/18:2(9Z,12Z)); Coenzyme A; Cytidine monophosphate; Cytidine triphosphate; Dihydroxyacetone phosphate; Eicosatrienoyl-CoA; Glycerol 3-phosphate; Hydrogen Ion; LysoPA(22:5(4Z,7Z,10Z,13Z,16Z)/0:0); NAD; NADH; Osbondoyl-CoA; PG(16:0/16:0); Phosphate; Pyrophosphate; Water

Reactions among these elements
1. Dihydroxyacetone phosphate + NADH => Glycerol 3-phosphate + NAD; enzyme: Glycerol-3-phosphate dehydrogenase [NAD(+)], cytoplasmic (Gpd1)
2. Osbondoyl-CoA + Glycerol 3-phosphate => Coenzyme A + LysoPA(22:5(4Z,7Z,10Z,13Z,16Z)/0:0); enzyme: Glycerol-3-phosphate acyltransferase (Gpam)

References
PMID 3027100, PMID 3755721, PMID 3015943, PMID 1721057, PMID 16682971, PMID 16141072